AGORA2 Escherichia coli DEC3C: Flavonoid, isoflavonoid, and polyphenol metabolism
Organism: Escherichia coli DEC3C
24 reactions and 21 genes.

1. S-Adenosyl-L-methionine:zymosterol C-methyltransferase
   S-Adenosyl-L-methionine + zymosterol <=> S-Adenosyl-L-homocysteine + Fecosterol + H+  (cytosol)
   Genes: WP_000816232.1 or BC35_RS07500

2. S-Adenosyl-L-methionine: Cycloartenol Methyltransferase
   S-Adenosyl-L-methionine + Cycloartenol <=> 24-Methylenecycloartanol + S-Adenosyl-L-homocysteine + H+  (cytosol)
   Genes: WP_000816232.1 or BC35_RS07500

3. S-Adenosyl-L-methionine:cytochrome-c-L-lysine N6-methyltransferase
   Protein N6,N6-dimethyl-L-lysine + S-Adenosyl-L-methionine <=> Protein N6,N6,N6-trimethyl-L-lysine + S-Adenosyl-L-homocysteine  (cytosol)
   Genes: BC35_RS10100

4. S-Adenosyl-L-methionine:calmodulin-L-lysine N6-methyltransferase
   S-Adenosyl-L-methionine + Calmodulin L-lysine <=> S-Adenosyl-L-homocysteine + Calmodulin N6-methyl-L-lysine + H+  (cytosol)
   Genes: BC35_RS10100

5. S-adenosyl-L-methionine:16-methoxy-2,3-dihydro-3-hydroxytabersonine N-methyltransferase
   16-Methoxy-2,3-dihydro-3-hydroxytabersonine + S-Adenosyl-L-methionine <=> S-Adenosyl-L-homocysteine + Deacetoxyvindoline + H+  (cytosol)
   Genes: WP_000805473.1 or BC35_RS23305

6. S-Adenosyl-L-methionine:5,7,4-trihydroxyflavone 4-O-methyltransferase
   S-Adenosyl-L-methionine + Apigenin <=> Acacetin + S-Adenosyl-L-homocysteine + H+  (cytosol)
   Genes: WP_000098902.1 or BC35_RS13455

7. hydroxycinnamoyl-CoA:anthocyanidin 3,5-diglucoside 5-O-glucoside-6-O-hydroxycinnamoyltransferase
   Caffeoyl-CoA + Pelargonidin 3,5-di-beta-D-glucoside <=> CoA + H+ + Pelargonidin 3-glucoside 5-caffeoylglucoside  (cytosol)
   Genes: BC35_RS03080

8. hydroxycinnamoyl-CoA:anthocyanidin 3,5-diglucoside 5-O-glucoside-6-O-hydroxycinnamoyltransferase
   Caffeoyl-CoA + Delphinidin 3,5-diglucoside <=> CoA + Delphinidin 3-glucoside 5-caffoyl-glucoside + H+  (cytosol)
   Genes: BC35_RS03080

9. hydroxycinnamoyl-CoA:anthocyanidin 3,5-diglucoside 5-O-glucoside-6-O-hydroxycinnamoyltransferase
   4-coumaroyl-CoA(4-) + Pelargonidin 3,5-di-beta-D-glucoside <=> Pelargonidin 3-O-beta-D-glucoside 5-O-(6-coumaroyl-beta-D-glucoside) + CoA  (cytosol)
   Genes: BC35_RS03080

10. hydroxycinnamoyl-CoA:anthocyanidin 3,5-diglucoside 5-O-glucoside-6-O-hydroxycinnamoyltransferase
   4-coumaroyl-CoA(4-) + Delphinidin 3,5-diglucoside <=> Delphinidin 3-O-beta-D-glucoside 5-O-(6-coumaroyl-beta-D-glucoside) + CoA  (cytosol)
   Genes: BC35_RS03080

11. hydroxycinnamoyl-CoA:anthocyanidin 3,5-diglucoside 5-O-glucoside-6-O-hydroxycinnamoyltransferase
   Caffeoyl-CoA + Cyanin <=> Cyanidin 3-glucoside 5-caffeoylglucoside + CoA + H+  (cytosol)
   Genes: BC35_RS03080

12. hydroxycinnamoyl-CoA:anthocyanidin 3,5-diglucoside 5-O-glucoside-6-O-hydroxycinnamoyltransferase
   4-coumaroyl-CoA(4-) + Cyanin <=> Cyanidin 3-O-beta-D-glucoside 5-O-(6-coumaroyl-beta-D-glucoside) + CoA  (cytosol)
   Genes: BC35_RS03080

13. Kievitone-hydrate hydro-lyase
   Kievitone hydrate <=> H2O + Kievitone  (cytosol)
   Genes: BC35_RS14145

14. 4-Methylumbelliferyl-acetate acylhydrolase
   4-Methylumbelliferyl acetate + H2O <=> Acetate + H+ + Hymecromone  (cytosol)
   Genes: WP_000801803.1 or BC35_RS21795

15. Malonyl-CoA:anthranilate N-malonyltransferase
   anthranilate + Malonyl-CoA <=> CoA + N-Malonylanthranilate  (cytosol)
   Genes: WP_001186649.1 or BC35_RS23165

16. (R)-mandelate:NAD+ 2-oxidoreductase
   NAD+ + (R)-Mandelate <=> Benzoylformate + H+ + NADH  (cytosol)
   Genes: BC35_RS04840 or WP_000799956.1

17. Orsellinate carboxy-lyase
   H+ + Orsellinate <=> CO2 + Orcinol  (cytosol)
   Genes: WP_000863205.1

18. quercetin:oxygen 2,3-oxidoreductase (decyclizing)
   O2 + Quercetin <=> 2-Protocatechoylphloroglucinolcarboxylate + carbon monoxide  (cytosol)
   Genes: WP_000639806.1

19. (R)-(+)-Citronellal:NAD+ Oxidoreductase
   H2O + NAD+ + (R)-(+)-Citronellal <=> Citronellate + 2 H+ + NADH  (cytosol)
   Genes: WP_000799956.1 or BC35_RS04840

20. (S)-(-)-Citronellal:NAD+ Oxidoreductase
   H2O + NAD+ + (S)-3,7-Dimethyloct-6-enal <=> Citronellate + 2 H+ + NADH  (cytosol)
   Genes: WP_000799956.1 or BC35_RS04840

21. thiomorpholine-3-carboxylate:NADP+ 5,6-oxidoreductase
   NADP+ + Thiomorpholine 3-carboxylate <=> 3,4-Dehydrothiomorpholine-3-carboxylate + H+ + NADPH  (cytosol)
   Genes: WP_001028088.1 or BC35_RS19400

22. thiomorpholine-3-carboxylate:NAD+ 5,6-oxidoreductase
   NAD+ + Thiomorpholine 3-carboxylate <=> 3,4-Dehydrothiomorpholine-3-carboxylate + H+ + NADH  (cytosol)
   Genes: WP_001028088.1 or BC35_RS19400

23. violaxanthin-neoxanthin isomerase (epoxide-opening)
   Violaxanthin <=> Neoxanthin  (cytosol)
   Genes: BC35_RS23980 or BC35_RS20515

24. violaxanthin-neoxanthin isomerase (epoxide-opening)
   9-cis-Neoxanthin <=> 9-cis-Violaxanthin  (cytosol)
   Genes: BC35_RS20515 or BC35_RS23980